HOT1A3_2OrMore_nogap_model_SEED_model (wosnat/HOT1A3-model): Phenylalanine, tyrosine and tryptophan biosynthesis
Organism: an organism or community that the file does not name
18 reactions and 17 genes.
The model file names no subsystems; reactions are grouped by the subsystem or pathway that their identifiers have in BiGG, VMH, KEGG or MetaCyc, so a group may be only a fragment of its pathway.

1. ATP:shikimate 3-phosphotransferase, EC 2.7.1.71
   ATP + Shikimate => ADP + H+ + 3-phosphoshikimate  (cytosol_0)
   Genes: ACZ81_RS01960 or ACZ81_RS09545

2. Phosphoenolpyruvate 3 phosphoshikimate 5 O 1 carboxyvinyl transferase, EC 2.5.1.19
   Phosphoenolpyruvate + 3-phosphoshikimate <=> Phosphate + 5-O--1-Carboxyvinyl-3-phosphoshikimate  (cytosol_0)
   Genes: ACZ81_RS10680

3. 5 O 1 Carboxyvinyl 3 phosphoshikimate phosphate lyase chorismate forming, EC 4.2.3.5
   5-O--1-Carboxyvinyl-3-phosphoshikimate => Phosphate + Chorismate  (cytosol_0)
   Genes: ACZ81_RS05865

4. Chorismate pyruvate-lyase (amino-accepting), EC 4.1.3.27
   L-Glutamine + Chorismate => Pyruvate + L-Glutamate + H+ + Anthranilate  (cytosol_0)
   Genes: ACZ81_RS06915 or ACZ81_RS06910

5. N 5 Phospho D ribosylanthranilate pyrophosphate phosphoribosyl transferase, EC 2.4.2.18
   Anthranilate + PRPP => PPi + H+ + N-5-phosphoribosyl-anthranilate  (cytosol_0)
   Genes: ACZ81_RS06905

6. N-(5-Phospho-beta-D-ribosyl)anthranilate ketol-isomerase, EC 5.3.1.24
   N-5-phosphoribosyl-anthranilate <=> 1-(2-carboxyphenylamino)-1-deoxyribulose 5-phosphate  (cytosol_0)
   Genes: ACZ81_RS06900

7. 1 2 Carboxyphenylamino 1 deoxy D ribulose 5 phosphate carboxy lyasecyclizing, EC 4.1.1.48
   H+ + 1-(2-carboxyphenylamino)-1-deoxyribulose 5-phosphate => H2O + CO2 + Indoleglycerol phosphate  (cytosol_0)
   Genes: ACZ81_RS06900

8. 1S 2R 1 C indol 3 ylglycerol 3 phosphate D glyceraldehyde 3 phosphate lyase, EC 4.1.2.8, 4.2.1.20
   Indoleglycerol phosphate <=> Glyceraldehyde3-phosphate + indol  (cytosol_0)
   Genes: ACZ81_RS06890 or ACZ81_RS06895

9. L serine hydro lyase adding indole L tryptophan forming, EC 4.2.1.122, 4.2.1.20
   L-Serine + indol => H2O + L-Tryptophan  (cytosol_0)
   Genes: ACZ81_RS06895 or ACZ81_RS06890

10. Chorismate pyruvatemutase, EC 5.4.99.5
   Chorismate => Prephenate  (cytosol_0)
   Genes: ACZ81_RS06290 or ACZ81_RS06320

11. Prephenate:NAD+ oxidoreductase(decarboxylating), EC 1.3.1.12
   NAD + Prephenate => NADH + CO2 + p-hydroxyphenylpyruvate  (cytosol_0)
   Genes: ACZ81_RS06290

12. prephenate hydro lyase decarboxylating phenylpyruvate forming, EC 4.2.1.51, 4.2.1.91
   H+ + Prephenate => H2O + CO2 + Phenylpyruvate  (cytosol_0)
   Genes: ACZ81_RS06320

13. chorismate pyruvate lyase amino accepting anthranilate forming, EC 4.1.3.27
   NH3 + Chorismate => H2O + Pyruvate + H+ + Anthranilate  (cytosol_0)
   Genes: ACZ81_RS06910 or ACZ81_RS06915

14. Shikimate NADP plus 3 oxidoreductase, EC 1.1.1.25, 1.1.1.282
   NADP + Shikimate <=> NADPH + H+ + 3-Dehydroshikimate  (cytosol_0)
   Genes: ACZ81_RS00145

15. L arogenate hydro lyase decarboxylating L phenylalanine forming, EC 4.2.1.51, 4.2.1.91
   H+ + Pretyrosine => H2O + CO2 + L-Phenylalanine  (cytosol_0)
   Genes: ACZ81_RS06320

16. Phosphoenolpyruvate D erythrose 4 phosphate C 1 carboxyvinyltransferase phosphate hydrolysing 2 carboxy 2 oxoethyl forming, EC 2.5.1.54, 4.1.2.15
   H2O + Phosphoenolpyruvate + D-Erythrose4-phosphate => Phosphate + DAHP  (cytosol_0)
   Genes: ACZ81_RS06285 or ACZ81_RS06705

17. 2 Dehydro 3 deoxy D arabino heptonate 7 phosphate phosphate lyase cyclyzing, EC 4.2.3.4
   DAHP => Phosphate + 5-Dehydroquinate  (cytosol_0)
   Genes: ACZ81_RS01955

18. 3-Dehydroquinate hydro-lyase, EC 4.2.1.10
   5-Dehydroquinate => H2O + 3-Dehydroshikimate  (cytosol_0)
   Genes: ACZ81_RS19110